One subsystem of SRR9205770.asm1 (Gibbons-Lab/2021_microbiome_course_data), a genome-scale metabolic model of an organism or community that the file does not name: 14 reactions and 10 genes.
The model file names no subsystems; reactions are grouped by the subsystem or pathway that their identifiers have in BiGG, VMH, KEGG or MetaCyc, so a group may be only a fragment of its pathway.

- Agmatine + H2O => N-Carbamoylputrescine + Ammonium in the cytosol. Agmatine deaminase (EC 3.5.3.12), encoded by k141_105_334. Rhea 18037, 18038; KEGG R01416; MetaNetX MNXR95529.
- N-Carbamoylputrescine + 2 H2O + H+ => Bicarbonate + Ammonium + Putrescine in the cytosol. N-carbamoylputrescine amidohydrolase, encoded by k141_105_333. MetaNetX MNXR96483.
- Allantoin + H2O => Allantoate + H+ in the cytosol. Allantoinase (EC 3.5.2.5), encoded by k141_114_21. Rhea 30819, 30820; MetaNetX MNXR95769.
- CO2 + 5,10-Methylenetetrahydrofolate + Nicotinamide adenine dinucleotide - reduced + Ammonium => Glycine + Nicotinamide adenine dinucleotide + 5,6,7,8-Tetrahydrofolate in the cytosol. Glycine cleavage system, cytosol (EC 1.4.4.2, 1.8.1.4, 2.1.2.10), encoded by k141_85_244. Rhea 27758, 27759; KEGG R01221; MetaNetX MNXR100330.
- H+ + Nicotinamide adenine dinucleotide - reduced + 2 Nitric oxide => H2O + Nitrous oxide + Nicotinamide adenine dinucleotide in the cytosol. NADH:flavorubredoxin oxidoreductase (EC 1.7.1.14), encoded by k141_83_46. Rhea 29607, 29608; KEGG R02492; MetaNetX MNXR101954.
- H+ + Nitrous oxide + Nicotinamide adenine dinucleotide - reduced => H2O + Nitrogen + Nicotinamide adenine dinucleotide in the cytosol. Nitrous oxide reductase (nadh) (EC 1.7.99.6), encoded by k141_105_162. MetaNetX MNXR101796.
- 5 H+ + 3 Nicotinamide adenine dinucleotide phosphate - reduced + Nitrite => 2 H2O + 3 Nicotinamide adenine dinucleotide phosphate + Ammonium in the cytosol. Nitrite Reductase (NADPH) (EC 1.7.1.4), encoded by k141_97_26. Rhea 24632, 24633; KEGG R00789; MetaNetX MNXR102063.
- 2 H+ [periplasm] + Nitrite [periplasm] + 3 Ubiquinol-8 [cytosol] => 2 H2O [periplasm] + Ammonium [periplasm] + 3 Ubiquinone-8 [cytosol]. Nitrite Reductase (Ubiquinole-8, periplasm), encoded by k141_36_43. Rhea 29155, 29156; MetaNetX MNXR102064.
- 2 H+ [periplasm] + 3 Menaquinol 8 [cytosol] + Nitrite [periplasm] => 2 H2O [periplasm] + 3 Menaquinone 8 [cytosol] + Ammonium [periplasm]. Nitrite Reductase (Menaquinole-8, periplasm), encoded by k141_36_43. Rhea 29163, 29164; MetaNetX MNXR102065.
- 4 H+ + 3 Nicotinamide adenine dinucleotide - reduced + Nitrite => H2O + 3 Nicotinamide adenine dinucleotide + Ammonium hydroxide in the cytosol. Nitrite reductase (NADH), encoded by k141_97_26. MetaNetX MNXR102068.
- 4 H+ + 3 Nicotinamide adenine dinucleotide phosphate - reduced + Nitrite => H2O + 3 Nicotinamide adenine dinucleotide phosphate + Ammonium hydroxide in the cytosol. Nitrite reductase (NADPH) (EC 1.7.1.4), encoded by k141_97_26. MetaNetX MNXR102069.
- H2O + 2 H+ + (-)-Ureidoglycolate => CO2 + Glyoxylate + 2 Ammonium in the cytosol. Ureidoglycolate hydrolase (EC 3.5.1.116, 3.5.3.19), no gene assigned. Rhea 19809, 19810; KEGG R00469; MetaNetX MNXR105091.
- L-Glutamate + H2O + Nicotinamide adenine dinucleotide <=> 2-Oxoglutarate + 2 H+ + Nicotinamide adenine dinucleotide - reduced + Ammonia in the cytosol. Glutamate dehydrogenase (NAD) (EC 1.4.1.2, 1.4.1.3, 1.4.1.4), encoded by k141_56_12. Rhea 15133, 15134; KEGG R00243; MetaNetX MNXR100085.
- 2-Oxoglutarate + 2 Reduced ferredoxin + L-Glutamine + 2 H+ => 2 Oxidized ferredoxin + 2 L-Glutamate in the cytosol. L-glutamate ferredoxin oxidoreductase (EC 1.4.7.1), encoded by k141_24_72. KEGG R00021; MetaNetX MNXR100245.

Subsystem: Nitrogen metabolism